Pathway: Biosynthesis of cofactors - Cellulosilyticum sp. WCF-2
KEGG pathway cew01240
Organism: Cellulosilyticum sp. WCF-2 (Prokaryotes > Bacteria > Clostridia > Cellulosilyticum)
Derived from the reference map by orthology, which does not show that the pathway is active here.
Class: Pathway map

Cobalamin biosynthesis, cobyrinate a,c-diamide => cobalamin (module M00122, complete in this genome):
(1) Cob(II)yrinate a,c diamide => Adenosyl cobyrinate a,c diamide. 2 ATP + 2 Cob(II)yrinate a,c diamide + [Reduced NADPH---hemoprotein reductase] <=> 2 Triphosphate + 2 Adenosyl cobyrinate a,c diamide + [Oxidized NADPH---hemoprotein reductase] (R12184, EC 2.5.1.17). Catalysed by cob(I)alamin adenosyltransferase: EKH84_17675.
(2) Adenosyl cobyrinate a,c diamide => Adenosyl cobyrinate hexaamide. Adenosyl cobyrinate a,c diamide + 4 L-Glutamine + 4 ATP + 4 H2O <=> Adenosyl cobyrinate hexaamide + 4 L-Glutamate + 4 Orthophosphate + 4 ADP (R05225, EC 6.3.5.10). Catalysed by adenosylcobyric acid synthase: EKH84_20635.
(3) Adenosyl cobyrinate hexaamide => Adenosyl cobinamide. ATP + Adenosyl cobyrinate hexaamide + (R)-1-Aminopropan-2-ol <=> ADP + Orthophosphate + Adenosyl cobinamide (R07302, EC 6.3.1.10). Catalysed by adenosylcobinamide-phosphate synthase: EKH84_20625.
(4) Adenosyl cobinamide => Adenosyl cobinamide phosphate. Adenosyl cobinamide + ATP <=> Adenosyl cobinamide phosphate + ADP (R05221, EC 2.7.1.156). Catalysed by adenosylcobinamide kinase / adenosylcobinamide-phosphate guanylyltransferase: cobU (EKH84_20595). Alternatively: Adenosyl cobinamide + GTP <=> Adenosyl cobinamide phosphate + GDP (R06558, EC 2.7.1.156). Catalysed by adenosylcobinamide kinase / adenosylcobinamide-phosphate guanylyltransferase: cobU.
  Alternative to steps 3-4: Adenosyl cobyrinate hexaamide => Adenosyl cobinamide phosphate. Adenosyl cobyrinate hexaamide + D-1-Aminopropan-2-ol O-phosphate + ATP <=> Adenosyl cobinamide phosphate + ADP + Orthophosphate (R06529, EC 6.3.1.10). Catalysed by adenosylcobinamide-phosphate synthase: EKH84_20625.
(5) Adenosyl cobinamide phosphate => Adenosine-GDP-cobinamide. Adenosyl cobinamide phosphate + GTP <=> Adenosine-GDP-cobinamide + Diphosphate (R05222, EC 2.7.7.62). Catalysed by adenosylcobinamide kinase / adenosylcobinamide-phosphate guanylyltransferase: cobU.
(6) New starting compound: Dimethylbenzimidazole => N1-(5-Phospho-alpha-D-ribosyl)-5,6-dimethylbenzimidazole. Nicotinate D-ribonucleotide + Dimethylbenzimidazole <=> Nicotinate + N1-(5-Phospho-alpha-D-ribosyl)-5,6-dimethylbenzimidazole + H+ (R04148, EC 2.4.2.21). Catalysed by nicotinate-nucleotide--dimethylbenzimidazole phosphoribosyltransferase: cobT (EKH84_20605).
(7) N1-(5-Phospho-alpha-D-ribosyl)-5,6-dimethylbenzimidazole => alpha-Ribazole. N1-(5-Phospho-alpha-D-ribosyl)-5,6-dimethylbenzimidazole + H2O <=> alpha-Ribazole + Orthophosphate (R04594, EC 3.1.3.73). Catalysed by alpha-ribazole phosphatase: EKH84_11500.
(8) Adenosine-GDP-cobinamide + alpha-Ribazole => Cobamide coenzyme. Cobamide coenzyme + GMP <=> Adenosine-GDP-cobinamide + alpha-Ribazole (R05223, EC 2.7.8.26). Catalysed by adenosylcobinamide-GDP ribazoletransferase: cobS (EKH84_20590).

Riboflavin biosynthesis, plants and bacteria, GTP => riboflavin/FMN/FAD (module M00125, complete in this genome):
(1) GTP => 2,5-Diamino-6-(5-phospho-D-ribosylamino)pyrimidin-4(3H)-one. GTP + 4 H2O <=> Formate + 2,5-Diamino-6-(5-phospho-D-ribosylamino)pyrimidin-4(3H)-one + 2 Orthophosphate (R00425, EC 3.5.4.25). Catalysed by 3,4-dihydroxy 2-butanone 4-phosphate synthase / GTP cyclohydrolase II: EKH84_16385.
(2) 2,5-Diamino-6-(5-phospho-D-ribosylamino)pyrimidin-4(3H)-one => 5-Amino-6-(5'-phosphoribosylamino)uracil. 2,5-Diamino-6-(5-phospho-D-ribosylamino)pyrimidin-4(3H)-one + H2O <=> 5-Amino-6-(5'-phosphoribosylamino)uracil + Ammonia (R03459, EC 3.5.4.26). Catalysed by diaminohydroxyphosphoribosylaminopyrimidine deaminase / 5-amino-6-(5-phosphoribosylamino)uracil reductase: ribD (EKH84_16395).
(3) 5-Amino-6-(5'-phosphoribosylamino)uracil => 5-Amino-6-(5'-phospho-D-ribitylamino)uracil. 5-Amino-6-(5'-phospho-D-ribitylamino)uracil + NADP+ <=> 5-Amino-6-(5'-phosphoribosylamino)uracil + NADPH + H+ (R03458, EC 1.1.1.193). Catalysed by diaminohydroxyphosphoribosylaminopyrimidine deaminase / 5-amino-6-(5-phosphoribosylamino)uracil reductase: ribD.
(4) 5-Amino-6-(5'-phospho-D-ribitylamino)uracil => 5-Amino-6-(1-D-ribitylamino)uracil. 5-Amino-6-(5'-phospho-D-ribitylamino)uracil + H2O <=> 5-Amino-6-(1-D-ribitylamino)uracil + Orthophosphate (R07280, EC 3.1.3.104). Catalysed by 5-amino-6-(5-phospho-D-ribitylamino)uracil phosphatase: EKH84_17890, EKH84_20815.
(5) New starting compound: D-Ribulose 5-phosphate => L-3,4-Dihydroxybutan-2-one 4-phosphate. D-Ribulose 5-phosphate <=> L-3,4-Dihydroxybutan-2-one 4-phosphate + Formate (R07281, EC 4.1.99.12). Catalysed by 3,4-dihydroxy 2-butanone 4-phosphate synthase / GTP cyclohydrolase II: EKH84_16385.
(6) 5-Amino-6-(1-D-ribitylamino)uracil + L-3,4-Dihydroxybutan-2-one 4-phosphate => 6,7-Dimethyl-8-(D-ribityl)lumazine. 5-Amino-6-(1-D-ribitylamino)uracil + L-3,4-Dihydroxybutan-2-one 4-phosphate <=> 6,7-Dimethyl-8-(D-ribityl)lumazine + 2 H2O + Orthophosphate (R04457, EC 2.5.1.78). Catalysed by 6,7-dimethyl-8-ribityllumazine synthase: EKH84_16380.
(7) 6,7-Dimethyl-8-(D-ribityl)lumazine => Riboflavin. 2 6,7-Dimethyl-8-(D-ribityl)lumazine <=> Riboflavin + 5-Amino-6-(1-D-ribitylamino)uracil (R00066, EC 2.5.1.9). Catalysed by riboflavin synthase: EKH84_16390.
(8) Riboflavin => FMN. ATP + Riboflavin <=> ADP + FMN (R00549, EC 2.7.1.26). Catalysed by riboflavin kinase / FMN adenylyltransferase: EKH84_14670.
(9) FMN => FAD. ATP + FMN <=> Diphosphate + FAD (R00161, EC 2.7.7.2). Catalysed by riboflavin kinase / FMN adenylyltransferase: EKH84_14670.

Pyrimidine ribonucleotide biosynthesis, UMP => UDP/UTP,CDP/CTP (module M00052, complete in this genome):
(1) UMP <=> UDP. ATP + UMP <=> ADP + UDP (R00158, EC 2.7.4.22). Catalysed by uridylate kinase: EKH84_14740.
(2) UDP <=> UTP. ATP + UDP <=> ADP + UTP (R00156, EC 2.7.4.6). Catalysed by nucleoside-diphosphate kinase: EKH84_05455.
(3) UTP => CTP. ATP + UTP + Ammonia <=> ADP + Orthophosphate + CTP (R00571, EC 6.3.4.2). Catalysed by CTP synthase: EKH84_07960. Alternatively: ATP + UTP + L-Glutamine + H2O <=> ADP + Orthophosphate + CTP + L-Glutamate (R00573, EC 6.3.4.2). Catalysed by CTP synthase: EKH84_07960.
(4) CTP <=> CDP. ATP + CDP <=> ADP + CTP (R00570, EC 2.7.4.6). Catalysed by nucleoside-diphosphate kinase: EKH84_05455.

NAD biosynthesis, aspartate => quinolinate => NAD (module M00115, complete in this genome):
(1) L-Aspartate => Iminoaspartate. L-Aspartate + Oxygen <=> Iminoaspartate + Hydrogen peroxide (R00481, EC 1.4.3.16). Catalysed by L-aspartate oxidase: EKH84_10500.
(2) Iminoaspartate => Quinolinate. Quinolinate + 2 H2O + Orthophosphate <=> Iminoaspartate + Glycerone phosphate (R04292, EC 2.5.1.72). Catalysed by quinolinate synthase: nadA (EKH84_10495).
(3) Quinolinate => Nicotinate D-ribonucleotide. Nicotinate D-ribonucleotide + Diphosphate + CO2 <=> Quinolinate + 5-Phospho-alpha-D-ribose 1-diphosphate (R03348, EC 2.4.2.19). Catalysed by nicotinate-nucleotide pyrophosphorylase (carboxylating): nadC (EKH84_10505).
(4) Nicotinate D-ribonucleotide => Deamino-NAD+. ATP + Nicotinate D-ribonucleotide <=> Diphosphate + Deamino-NAD+ (R03005, EC 2.7.7.18). Catalysed by nicotinate-nucleotide adenylyltransferase: EKH84_12750.
(5) Deamino-NAD+ => NAD+. ATP + Deamino-NAD+ + L-Glutamine + H2O <=> AMP + Diphosphate + NAD+ + L-Glutamate (R00257, EC 6.3.5.1). Catalysed by NAD+ synthase (glutamine-hydrolysing): EKH84_10265, EKH84_13860.

Coenzyme A biosynthesis, pantothenate => CoA (module M00120, complete in this genome):
(1) Pantothenate => D-4'-Phosphopantothenate. ATP + Pantothenate <=> ADP + D-4'-Phosphopantothenate (R03018, EC 2.7.1.33). Catalysed by type III pantothenate kinase: EKH84_20400.
(2) D-4'-Phosphopantothenate => (R)-4'-Phosphopantothenoyl-L-cysteine. CTP + D-4'-Phosphopantothenate + L-Cysteine <=> CMP + Diphosphate + (R)-4'-Phosphopantothenoyl-L-cysteine (R04231, EC 6.3.2.5). Catalysed by phosphopantothenoylcysteine decarboxylase / phosphopantothenate---cysteine ligase: coaBC (EKH84_20405).
(3) (R)-4'-Phosphopantothenoyl-L-cysteine => Pantetheine 4'-phosphate. (R)-4'-Phosphopantothenoyl-L-cysteine <=> Pantetheine 4'-phosphate + CO2 (R03269, EC 4.1.1.36). Catalysed by phosphopantothenoylcysteine decarboxylase / phosphopantothenate---cysteine ligase: coaBC.
(4) Pantetheine 4'-phosphate => Dephospho-CoA. ATP + Pantetheine 4'-phosphate <=> Diphosphate + Dephospho-CoA (R03035, EC 2.7.7.3). Catalysed by pantetheine-phosphate adenylyltransferase: coaD (EKH84_11405).
(5) Dephospho-CoA => CoA. ATP + Dephospho-CoA <=> ADP + CoA (R00130, EC 2.7.1.24). Catalysed by dephospho-CoA kinase: EKH84_12490.

Adenine ribonucleotide biosynthesis, IMP => ADP,ATP (module M00049, complete in this genome):
(1) IMP => N6-(1,2-Dicarboxyethyl)-AMP. GTP + IMP + L-Aspartate <=> GDP + Orthophosphate + N6-(1,2-Dicarboxyethyl)-AMP (R01135, EC 6.3.4.4). Catalysed by adenylosuccinate synthase: EKH84_08175.
(2) N6-(1,2-Dicarboxyethyl)-AMP => AMP. N6-(1,2-Dicarboxyethyl)-AMP <=> Fumarate + AMP (R01083, EC 4.3.2.2). Catalysed by adenylosuccinate lyase: EKH84_14940.
(3) AMP => ADP. ATP + AMP <=> 2 ADP (R00127, EC 2.7.4.3). Catalysed by adenylate kinase: EKH84_21190.
(4) ADP => ATP. ATP + NDP <=> ADP + Nucleoside triphosphate (R00331, EC 2.7.4.6). Catalysed by nucleoside-diphosphate kinase: EKH84_05455.

C1-unit interconversion, prokaryotes (module M00140, complete in this genome):
(1) Tetrahydrofolate => 5,10-Methylenetetrahydrofolate. 5,10-Methylenetetrahydrofolate + Glycine + H2O <=> Tetrahydrofolate + L-Serine (R00945, EC 2.1.2.1). Catalysed by glycine hydroxymethyltransferase: EKH84_09015.
(2) 5,10-Methylenetetrahydrofolate <=> 5,10-Methenyltetrahydrofolate. 5,10-Methylenetetrahydrofolate + NADP+ <=> 5,10-Methenyltetrahydrofolate + NADPH (R01220, EC 1.5.1.5). Catalysed by methylenetetrahydrofolate dehydrogenase (NADP+) / methenyltetrahydrofolate cyclohydrolase: folD (EKH84_12980).
(3) 5,10-Methenyltetrahydrofolate <=> 10-Formyltetrahydrofolate. 5,10-Methenyltetrahydrofolate + H2O <=> 10-Formyltetrahydrofolate + H+ (R01655, EC 3.5.4.9). Catalysed by methylenetetrahydrofolate dehydrogenase (NADP+) / methenyltetrahydrofolate cyclohydrolase: folD.
(4) 10-Formyltetrahydrofolate => Tetrahydrofolate. Tetrahydrofolate + Formate + ATP <=> ADP + Orthophosphate + 10-Formyltetrahydrofolate (R00943, EC 6.3.4.3). Catalysed by formate--tetrahydrofolate ligase: EKH84_12975.

Heme biosynthesis, plants and bacteria, glutamate => heme (module M00121, partly present):
(1) L-Glutamate => L-Glutamyl-tRNA(Glu). tRNA(Glu) + L-Glutamate + ATP <=> L-Glutamyl-tRNA(Glu) + Diphosphate + AMP (R05578, EC 6.1.1.17). Catalysed by glutamyl-tRNA synthetase: EKH84_09590.
(2) L-Glutamyl-tRNA(Glu) => (S)-4-Amino-5-oxopentanoate. L-Glutamyl-tRNA(Glu) + NADPH + H+ <=> (S)-4-Amino-5-oxopentanoate + tRNA(Glu) + NADP+ (R04109, EC 1.2.1.70). Catalysed by glutamyl-tRNA reductase: EKH84_00070.
(3) (S)-4-Amino-5-oxopentanoate => 5-Aminolevulinate. 5-Aminolevulinate <=> (S)-4-Amino-5-oxopentanoate (R02272, EC 5.4.3.8). Catalysed by glutamate-1-semialdehyde 2,1-aminomutase: hemL (EKH84_00050).
(4) 5-Aminolevulinate => Porphobilinogen. 2 5-Aminolevulinate <=> Porphobilinogen + 2 H2O (R00036, EC 4.2.1.24). Catalysed by porphobilinogen synthase: hemB (EKH84_00055).
(5) Porphobilinogen => Hydroxymethylbilane. 4 Porphobilinogen + H2O <=> Hydroxymethylbilane + 4 Ammonia (R00084, EC 2.5.1.61). Catalysed by hydroxymethylbilane synthase: hemC (EKH84_00065).
(6) Hydroxymethylbilane => Uroporphyrinogen III. Hydroxymethylbilane <=> Uroporphyrinogen III + H2O (R03165, EC 4.2.1.75). Catalysed by uroporphyrinogen III methyltransferase / synthase: cobA (EKH84_00060).
(7) Uroporphyrinogen III => Coproporphyrinogen III. Reaction R03197. No gene is listed for this step.
(8) Coproporphyrinogen III => Protoporphyrinogen IX. Reaction R03220 or R06895. No gene is listed for this step.
(9) Protoporphyrinogen IX => Protoporphyrin. Protoporphyrinogen IX + 3 Quinone <=> Protoporphyrin + 3 Hydroquinone (R09489, EC 1.3.5.3). Catalysed by menaquinone-dependent protoporphyrinogen oxidase: EKH84_03090.
(10) Protoporphyrin => Heme. Reaction R00310. No gene is listed for this step.

Siroheme biosynthesis, glutamyl-tRNA => siroheme (module M00846, partly present):
(1) L-Glutamyl-tRNA(Glu) => (S)-4-Amino-5-oxopentanoate. Reaction R04109 (EKH84_00070), as in step 2 of module M00121.
(2) (S)-4-Amino-5-oxopentanoate => 5-Aminolevulinate. Reaction R02272 (hemL), as in step 3 of module M00121.
(3) 5-Aminolevulinate => Porphobilinogen. Reaction R00036 (hemB), as in step 4 of module M00121.
(4) Porphobilinogen => Hydroxymethylbilane. Reaction R00084 (hemC), as in step 5 of module M00121.
(5) Hydroxymethylbilane => Uroporphyrinogen III. Reaction R03165 (cobA), as in step 6 of module M00121.
(6) Uroporphyrinogen III => Precorrin 2. 2 S-Adenosyl-L-methionine + Uroporphyrinogen III <=> 2 S-Adenosyl-L-homocysteine + Precorrin 2 (R03194, EC 2.1.1.107). Catalysed by uroporphyrinogen III methyltransferase / synthase: cobA.
(7) Precorrin 2 => Sirohydrochlorin. Precorrin 2 + NAD+ <=> Sirohydrochlorin + NADH + H+ (R03947, EC 1.3.1.76). Catalysed by precorrin-2 dehydrogenase: EKH84_11505.
(8) Sirohydrochlorin => Siroheme. Reaction R02864. No gene is listed for this step.

De novo pyrimidine biosynthesis, glutamine (+ PRPP) => UMP (module M00051, partly present):
(1) L-Glutamine => Carbamoyl phosphate. 2 ATP + L-Glutamine + HCO3- + H2O <=> 2 ADP + Orthophosphate + L-Glutamate + Carbamoyl phosphate (R00575, EC 6.3.5.5). Catalysed by carbamoyl-phosphate synthase large subunit: carB (EKH84_04705), carB (EKH84_11535); carbamoyl-phosphate synthase small subunit: carA (EKH84_11530).
(2) Carbamoyl phosphate => N-Carbamoyl-L-aspartate. Carbamoyl phosphate + L-Aspartate <=> Orthophosphate + N-Carbamoyl-L-aspartate (R01397, EC 2.1.3.2). Catalysed by aspartate carbamoyltransferase catalytic subunit: EKH84_11515.
(3) N-Carbamoyl-L-aspartate => (S)-Dihydroorotate. (S)-Dihydroorotate + H2O <=> N-Carbamoyl-L-aspartate (R01993, EC 3.5.2.3). Catalysed by dihydroorotase: EKH84_11520.
(4) (S)-Dihydroorotate => Orotate. (S)-Dihydroorotate + NAD+ <=> Orotate + H+ + NADH (R01869, EC 1.3.1.14). Catalysed by dihydroorotate dehydrogenase electron transfer subunit: EKH84_11540; dihydroorotate dehydrogenase (NAD+) catalytic subunit: EKH84_11545.
(5) Orotate + 5-Phospho-alpha-D-ribose 1-diphosphate => Orotidine 5'-phosphate. Orotidine 5'-phosphate + Diphosphate <=> Orotate + 5-Phospho-alpha-D-ribose 1-diphosphate (R01870, EC 2.4.2.10). Catalysed by orotate phosphoribosyltransferase: pyrE (EKH84_11550).
(6) Orotidine 5'-phosphate => UMP. Orotidine 5'-phosphate <=> UMP + CO2 (R00965, EC 4.1.1.23). Catalysed by orotidine-5'-phosphate decarboxylase: pyrF (EKH84_11525).

Pimeloyl-ACP biosynthesis, BioC-BioH pathway, malonyl-ACP => pimeloyl-ACP (module M00572, partly present):
(1) Malonyl-[acyl-carrier protein] => Malonyl-[acp] methyl ester. Reaction R09543. No gene is listed for this step.
(2) Malonyl-[acp] methyl ester => 3-Ketoglutaryl-[acp] methyl ester. Malonyl-[acp] methyl ester + Malonyl-[acyl-carrier protein] <=> 3-Ketoglutaryl-[acp] methyl ester + CO2 + Acyl-carrier protein (R10115, EC 2.3.1.179). Catalysed by 3-oxoacyl-[acyl-carrier-protein] synthase II: fabF (EKH84_18215).
(3) 3-Ketoglutaryl-[acp] methyl ester => 3-Hydroxyglutaryl-[acp] methyl ester. 3-Ketoglutaryl-[acp] methyl ester + NADPH + H+ <=> 3-Hydroxyglutaryl-[acp] methyl ester + NADP+ (R10116, EC 1.1.1.100). Catalysed by 3-oxoacyl-[acyl-carrier protein] reductase: fabG (EKH84_18220), EKH84_21100.
(4) 3-Hydroxyglutaryl-[acp] methyl ester => Enoylglutaryl-[acp] methyl ester. 3-Hydroxyglutaryl-[acp] methyl ester <=> Enoylglutaryl-[acp] methyl ester + H2O (R10117, EC 4.2.1.59). Catalysed by 3-hydroxyacyl-[acyl-carrier-protein] dehydratase: fabZ (EKH84_18205).
(5) Enoylglutaryl-[acp] methyl ester => Glutaryl-[acp] methyl ester. Reaction R10118. No gene is listed for this step.
(6) Glutaryl-[acp] methyl ester => 3-Ketopimeloyl-[acp] methyl ester. Glutaryl-[acp] methyl ester + Malonyl-[acyl-carrier protein] <=> 3-Ketopimeloyl-[acp] methyl ester + CO2 + Acyl-carrier protein (R10119, EC 2.3.1.179). Catalysed by 3-oxoacyl-[acyl-carrier-protein] synthase II: fabF.
(7) 3-Ketopimeloyl-[acp] methyl ester => 3-Hydroxypimeloyl-[acp] methyl ester. 3-Ketopimeloyl-[acp] methyl ester + NADPH + H+ <=> 3-Hydroxypimeloyl-[acp] methyl ester + NADP+ (R10120, EC 1.1.1.100). Catalysed by 3-oxoacyl-[acyl-carrier protein] reductase: fabG, EKH84_21100.
(8) 3-Hydroxypimeloyl-[acp] methyl ester => Enoylpimeloyl-[acp] methyl ester. 3-Hydroxypimeloyl-[acp] methyl ester <=> Enoylpimeloyl-[acp] methyl ester + H2O (R10121, EC 4.2.1.59). Catalysed by 3-hydroxyacyl-[acyl-carrier-protein] dehydratase: fabZ.
(9) Enoylpimeloyl-[acp] methyl ester => Pimeloyl-[acyl-carrier protein] methyl ester. Reaction R10122. No gene is listed for this step.
(10) Pimeloyl-[acyl-carrier protein] methyl ester => Pimeloyl-[acyl-carrier protein]. Reaction R09725. No gene is listed for this step.

Thiamine biosynthesis, prokaryotes, AIR (+ DXP/tyrosine) => TMP/TPP (module M00127, partly present):
(1) Sulfur-carrier protein => Adenylyl-[sulfur-carrier protein]. Reaction R07459. No gene is listed for this step.
(2) Adenylyl-[sulfur-carrier protein] => Thiocarboxy-[sulfur-carrier protein]. [Enzyme]-S-sulfanylcysteine + Adenylyl-[sulfur-carrier protein] + Reduced acceptor <=> AMP + Thiocarboxy-[sulfur-carrier protein] + [Enzyme]-cysteine + Acceptor (R07461, EC 2.8.1.4). Catalysed by tRNA uracil 4-sulfurtransferase: thiI (EKH84_12870).
(3) New starting compound: L-Tyrosine => Iminoglycine. L-Tyrosine + S-Adenosyl-L-methionine + Reduced acceptor <=> Iminoglycine + 4-Cresol + 5'-Deoxyadenosine + L-Methionine + Acceptor (R10246, EC 4.1.99.19). Catalysed by 2-iminoacetate synthase: hydG (EKH84_16110).
(4) 1-Deoxy-D-xylulose 5-phosphate + Iminoglycine + Thiocarboxy-[sulfur-carrier protein] => 2-[(2R,5Z)-2-Carboxy-4-methylthiazol-5(2H)-ylidene]ethyl phosphate. Reaction R10247. No gene is listed for this step.
(5) 2-[(2R,5Z)-2-Carboxy-4-methylthiazol-5(2H)-ylidene]ethyl phosphate => 2-(2-Carboxy-4-methylthiazol-5-yl)ethyl phosphate. Reaction R09977. No gene is listed for this step.
(6) New starting compound: Aminoimidazole ribotide => 4-Amino-2-methyl-5-(phosphooxymethyl)pyrimidine. Aminoimidazole ribotide + S-Adenosyl-L-methionine <=> 4-Amino-2-methyl-5-(phosphooxymethyl)pyrimidine + 5'-Deoxyadenosine + L-Methionine + Formate + CO (R03472, EC 4.1.99.17). Catalysed by phosphomethylpyrimidine synthase: thiC (EKH84_08585).
(7) 4-Amino-2-methyl-5-(phosphooxymethyl)pyrimidine => 4-Amino-5-hydroxymethyl-2-methylpyrimidine diphosphate. ATP + 4-Amino-2-methyl-5-(phosphooxymethyl)pyrimidine <=> ADP + 4-Amino-5-hydroxymethyl-2-methylpyrimidine diphosphate (R04509, EC 2.7.4.7). Catalysed by hydroxymethylpyrimidine/phosphomethylpyrimidine kinase: thiD (EKH84_18720).
(8) 4-Amino-5-hydroxymethyl-2-methylpyrimidine diphosphate + 2-(2-Carboxy-4-methylthiazol-5-yl)ethyl phosphate => Thiamin monophosphate. 4-Amino-5-hydroxymethyl-2-methylpyrimidine diphosphate + 2-(2-Carboxy-4-methylthiazol-5-yl)ethyl phosphate <=> Thiamin monophosphate + Diphosphate + CO2 (R10712, EC 2.5.1.3). Catalysed by thiamine-phosphate pyrophosphorylase: thiE (EKH84_18725).
(9) Thiamin monophosphate => Thiamin diphosphate. Reaction R00617. No gene is listed for this step.

Pantothenate biosynthesis, valine/L-aspartate => pantothenate (module M00119, partly present):
(1) L-Valine <=> 3-Methyl-2-oxobutanoic acid. L-Valine + 2-Oxoglutarate <=> 3-Methyl-2-oxobutanoic acid + L-Glutamate (R01214, EC 2.6.1.42). Catalysed by branched-chain amino acid aminotransferase: ilvE (EKH84_17015).
(2) 3-Methyl-2-oxobutanoic acid => 2-Dehydropantoate. Reaction R01226. No gene is listed for this step.
(3) 2-Dehydropantoate => (R)-Pantoate. (R)-Pantoate + NADP+ <=> 2-Dehydropantoate + NADPH + H+ (R02472, EC 1.1.1.169). Catalysed by 2-dehydropantoate 2-reductase: EKH84_10270.
(4) New starting compound: L-Aspartate => beta-Alanine. Reaction R00489. No gene is listed for this step.
(5) (R)-Pantoate + beta-Alanine => Pantothenate. ATP + (R)-Pantoate + beta-Alanine <=> AMP + Diphosphate + Pantothenate (R02473, EC 6.3.2.1). Catalysed by pantoate--beta-alanine ligase: EKH84_08580.

Glutathione biosynthesis, glutamate => glutathione (module M00118, partly present):
(1) L-Glutamate => gamma-L-Glutamyl-L-cysteine. ATP + L-Glutamate + L-Cysteine <=> ADP + Orthophosphate + gamma-L-Glutamyl-L-cysteine (R00894, EC 6.3.2.2). Catalysed by glutamate---cysteine ligase: gshAB (EKH84_07725).
(2) gamma-L-Glutamyl-L-cysteine => Glutathione. ATP + gamma-L-Glutamyl-L-cysteine + Glycine <=> ADP + Orthophosphate + Glutathione (R00497, EC 6.3.2.3). Catalysed by glutamate---cysteine ligase / glutathione synthase: gshAB.

Further reactions:
  Sirohydrochlorin => Cobalt-sirohydrochlorin. Sirohydrochlorin + Cobalt ion <=> Cobalt-sirohydrochlorin + 2 H+ (R05807, EC 4.99.1.3). Catalysed by sirohydrochlorin cobaltochelatase: EKH84_00075.
  Cobyrinate => Cob(II)yrinate a,c diamide. Cobyrinate + 2 L-Glutamine + 2 ATP + 2 H2O <=> Cob(II)yrinate a,c diamide + 2 L-Glutamate + 2 ADP + 2 Orthophosphate (R05815, EC 6.3.5.11). Catalysed by cobyrinic acid a,c-diamide synthase: EKH84_20630.
  Hydrogenobyrinate => Hydrogenobyrinate a,c diamide. Hydrogenobyrinate + 2 L-Glutamine + 2 ATP + 2 H2O <=> Hydrogenobyrinate a,c diamide + 2 Orthophosphate + 2 L-Glutamate + 2 ADP (R05224, EC 6.3.5.9). Catalysed by cobyrinic acid a,c-diamide synthase: EKH84_20630.
  1,4-Dihydroxy-2-naphthoate + all-trans-Polyprenyl diphosphate => Demethylmenaquinol. all-trans-Polyprenyl diphosphate + 1,4-Dihydroxy-2-naphthoate <=> Demethylmenaquinol + Diphosphate + CO2 (R10757, EC 2.5.1.74). Catalysed by 1,4-dihydroxy-2-naphthoate polyprenyltransferase: menA (EKH84_07115).
  4-Hydroxybenzoate + all-trans-Polyprenyl diphosphate => 4-Hydroxy-3-polyprenylbenzoate. all-trans-Polyprenyl diphosphate + 4-Hydroxybenzoate <=> 4-Hydroxy-3-polyprenylbenzoate + Diphosphate (R05000, EC 2.5.1.39). Catalysed by 4-hydroxybenzoate polyprenyltransferase: EKH84_15165.
  4-Hydroxy-3-polyprenylbenzoate => 2-Polyprenylphenol. 2-Polyprenylphenol + CO2 <=> 4-Hydroxy-3-polyprenylbenzoate (R04985, EC 4.1.1.98). Catalysed by 4-hydroxy-3-polyprenylbenzoate decarboxylase: EKH84_15170; flavin prenyltransferase: EKH84_15160.
  D-Fructose 6-phosphate => D-Mannose 6-phosphate. D-Mannose 6-phosphate <=> D-Fructose 6-phosphate (R00772, EC 5.3.1.8). Catalysed by mannose-6-phosphate isomerase: EKH84_20030.
  Dihydropteroate => Dihydrofolate. ATP + Dihydropteroate + L-Glutamate <=> ADP + Orthophosphate + Dihydrofolate (R02237, EC 6.3.2.12, 6.3.2.17). Catalysed by dihydrofolate synthase / folylpolyglutamate synthase: EKH84_00750, EKH84_09815.
  Dihydrofolate <=> Tetrahydrofolate. Tetrahydrofolate + NAD+ <=> Dihydrofolate + NADH + H+ (R00936, EC 1.5.1.3). Catalysed by dihydrofolate reductase: EKH84_06360.
  Dihydrofolate <=> Tetrahydrofolate. Tetrahydrofolate + NADP+ <=> Dihydrofolate + NADPH + H+ (R00939, EC 1.5.1.3). Catalysed by dihydrofolate reductase: EKH84_06360.
  D-Glucose 1-phosphate => UDP-glucose. UTP + D-Glucose 1-phosphate <=> Diphosphate + UDP-glucose (R00289, EC 2.7.7.9). Catalysed by UTP--glucose-1-phosphate uridylyltransferase: galU (EKH84_00525).
  2-Oxo-3-hydroxy-4-phosphobutanoate <=> O-Phospho-4-hydroxy-L-threonine. O-Phospho-4-hydroxy-L-threonine + 2-Oxoglutarate <=> 2-Oxo-3-hydroxy-4-phosphobutanoate + L-Glutamate (R05085, EC 2.6.1.52). Catalysed by phosphoserine aminotransferase: serC (EKH84_12580).
  Pyridoxine phosphate => Pyridoxal phosphate. Pyridoxine phosphate + Oxygen <=> Hydrogen peroxide + Pyridoxal phosphate (R00278, EC 1.4.3.5). Catalysed by pyridoxamine 5'-phosphate oxidase: EKH84_20920.
  Thiamin monophosphate => Thiamine. Thiamin monophosphate + H2O <=> Thiamine + Orthophosphate (R02135, EC 3.1.3.1). Catalysed by alkaline phosphatase: EKH84_00715.
  Thiamine => Thiamin diphosphate. ATP + Thiamine <=> AMP + Thiamin diphosphate (R00619, EC 2.7.6.2). Catalysed by thiamine pyrophosphokinase: EKH84_11375.
  Dethiobiotin => Biotin. Dethiobiotin + Sulfur donor + 2 S-Adenosyl-L-methionine + 2 e- + 2 H+ <=> Biotin + 2 L-Methionine + 2 5'-Deoxyadenosine (R01078, EC 2.8.1.6). Catalysed by biotin synthase: bioB (EKH84_05095), hydE (EKH84_16105).
  Molybdopterin => Adenylated molybdopterin. ATP + Molybdopterin <=> Diphosphate + Adenylated molybdopterin (R09726, EC 2.7.7.75). Catalysed by molybdopterin adenylyltransferase: EKH84_15790.
  3-Aminopropanal => beta-Alanine. 3-Aminopropanal + NAD+ + H2O <=> beta-Alanine + NADH + H+ (R00904, EC 1.2.1.3). Catalysed by aldehyde dehydrogenase (NAD+): EKH84_13050.
  D-Ribose 5-phosphate + D-Glyceraldehyde 3-phosphate + L-Glutamine => Pyridoxal phosphate. D-Ribose 5-phosphate + D-Glyceraldehyde 3-phosphate + L-Glutamine <=> Pyridoxal phosphate + L-Glutamate + 3 H2O + Orthophosphate (R10089, EC 4.3.3.6). Catalysed by pyridoxal 5'-phosphate synthase pdxS subunit: pdxS (EKH84_05670); pyridoxal 5'-phosphate synthase pdxT subunit: pdxT (EKH84_05675).
  7,8-Dihydroneopterin 3'-triphosphate => 7,8-Dihydroneopterin. 7,8-Dihydroneopterin 3'-triphosphate + 3 H2O <=> 7,8-Dihydroneopterin + 3 Orthophosphate (R04620, EC 3.1.3.1). Catalysed by alkaline phosphatase: EKH84_00715.
  2,3-Dimethyl-5-phytylquinol <=> gamma-Tocopherol (R07502, EC 5.5.1.24). Catalysed by tocopherol cyclase: EKH84_13735.
  2-Methyl-6-phytylquinol <=> delta-Tocopherol (R07503, EC 5.5.1.24). Catalysed by tocopherol cyclase: EKH84_13735.
  Phylloquinone => Phylloquinol. Phylloquinone + NADH + H+ <=> Phylloquinol + NAD+ (R03816, EC 1.6.5.2). Catalysed by NAD(P)H dehydrogenase (quinone): EKH84_06220.
  4-Methyl-5-(2-phosphooxyethyl)thiazole + 4-Amino-5-hydroxymethyl-2-methylpyrimidine diphosphate => Thiamin monophosphate. 4-Amino-5-hydroxymethyl-2-methylpyrimidine diphosphate + 4-Methyl-5-(2-phosphooxyethyl)thiazole <=> Diphosphate + Thiamin monophosphate (R03223, EC 2.5.1.3). Catalysed by thiamine-phosphate pyrophosphorylase: thiE.
  Menaquinone => Menaquinol. Menaquinone + H+ + NADH <=> Menaquinol + NAD+ (R02964, EC 1.6.5.2). Catalysed by NAD(P)H dehydrogenase (quinone): EKH84_06220.
  NAD+ => NADP+. ATP + NAD+ <=> ADP + NADP+ (R00104, EC 2.7.1.23). Catalysed by NAD+ kinase: EKH84_11240.
  6-Hydroxymethyl-7,8-dihydropterin diphosphate => N-[(7,8-Dihydropterin-6-yl)methyl]-4-(beta-D-ribofuranosyl)aniline 5'-phosphate. 6-Hydroxymethyl-7,8-dihydropterin diphosphate + 4-(beta-D-Ribofuranosyl)aniline 5'-phosphate <=> N-[(7,8-Dihydropterin-6-yl)methyl]-4-(beta-D-ribofuranosyl)aniline 5'-phosphate + Diphosphate (R10339, EC 2.5.1.105). Catalysed by 7,8-dihydropterin-6-yl-methyl-4-(beta-D-ribofuranosyl)aminobenzene 5'-phosphate synthase: EKH84_05030.
  Dihydrofolate <=> Folate. Dihydrofolate + NAD+ <=> Folate + NADH + H+ (R02235, EC 1.5.1.3). Catalysed by dihydrofolate reductase: EKH84_06360.
  Folate => Tetrahydrofolate. Tetrahydrofolate + 2 NAD+ <=> Folate + 2 NADH + 2 H+ (R00937, EC 1.5.1.3). Catalysed by dihydrofolate reductase: EKH84_06360.
  Tetrahydrofolate <=> THF-L-glutamate. ATP + Tetrahydrofolate + L-Glutamate <=> ADP + Orthophosphate + THF-L-glutamate (R00942, EC 6.3.2.17). Catalysed by dihydrofolate synthase / folylpolyglutamate synthase: EKH84_00750, EKH84_09815.
  Folate => Tetrahydrofolate. Tetrahydrofolate + 2 NADP+ <=> Folate + 2 NADPH + 2 H+ (R00940, EC 1.5.1.3). Catalysed by dihydrofolate reductase: EKH84_06360.
  Dihydrofolate <=> Folate. Dihydrofolate + NADP+ <=> Folate + NADPH + H+ (R02236, EC 1.5.1.3). Catalysed by dihydrofolate reductase: EKH84_06360.
  4-Amino-5-hydroxymethyl-2-methylpyrimidine => 4-Amino-2-methyl-5-(phosphooxymethyl)pyrimidine. ATP + 4-Amino-5-hydroxymethyl-2-methylpyrimidine <=> ADP + 4-Amino-2-methyl-5-(phosphooxymethyl)pyrimidine (R03471, EC 2.7.1.49). Catalysed by hydroxymethylpyrimidine/phosphomethylpyrimidine kinase: thiD.
  5-(2-Hydroxyethyl)-4-methylthiazole => 4-Methyl-5-(2-phosphooxyethyl)thiazole. ATP + 5-(2-Hydroxyethyl)-4-methylthiazole <=> ADP + 4-Methyl-5-(2-phosphooxyethyl)thiazole (R04448, EC 2.7.1.50). Catalysed by hydroxyethylthiazole kinase: thiM (EKH84_18730).
  Pyridoxal <=> Pyridoxal phosphate. ATP + Pyridoxal <=> ADP + Pyridoxal phosphate (R00174, EC 2.7.1.35). Catalysed by pyridoxine kinase: EKH84_00870.
  L-Methionine => S-Adenosyl-L-methionine. Orthophosphate + Diphosphate + S-Adenosyl-L-methionine <=> ATP + L-Methionine + H2O (R00177, EC 2.5.1.6). Catalysed by S-adenosylmethionine synthetase: EKH84_21555.
  Nicotinamide => Nicotinate. Nicotinamide + H2O <=> Nicotinate + Ammonia (R01268, EC 3.5.1.19). Catalysed by nicotinamidase/pyrazinamidase: EKH84_10250.
  Nicotinate => Nicotinate D-ribonucleotide. Nicotinate D-ribonucleotide + Diphosphate + ADP + Orthophosphate <=> Nicotinate + 5-Phospho-alpha-D-ribose 1-diphosphate + ATP + H2O + H+ (R01724, EC 6.3.4.21). Catalysed by nicotinate phosphoribosyltransferase: EKH84_21745.
  Cob(I)alamin => Cobamide coenzyme. ATP + Cob(I)alamin <=> Triphosphate + Cobamide coenzyme (R01492, EC 2.5.1.154, 2.5.1.17). Catalysed by ethanolamine utilization cobalamin adenosyltransferase: EKH84_01685; cob(I)alamin adenosyltransferase: EKH84_17675.
  Pyridoxine <=> Pyridoxine phosphate. ATP + Pyridoxine <=> ADP + Pyridoxine phosphate (R01909, EC 2.7.1.35). Catalysed by pyridoxine kinase: EKH84_00870.
  L-Cysteine => [Enzyme]-S-sulfanylcysteine. [Enzyme]-cysteine + L-Cysteine <=> [Enzyme]-S-sulfanylcysteine + L-Alanine (R07460, EC 2.8.1.7). Catalysed by cysteine desulfurase: EKH84_04295, EKH84_12865, EKH84_13960, nifS (EKH84_16975).
  7,8-Dihydrobiopterin => Tetrahydrobiopterin. Tetrahydrobiopterin + NADP+ <=> 7,8-Dihydrobiopterin + NADPH + H+ (R11765, EC 1.5.1.3). Catalysed by dihydrofolate reductase: EKH84_06360.
  THF-polyglutamate <=> THF-polyglutamate. ATP + THF-polyglutamate(n) + L-Glutamate <=> ADP + Orthophosphate + THF-polyglutamate(n+1) (R04241, EC 6.3.2.17). Catalysed by dihydrofolate synthase / folylpolyglutamate synthase: EKH84_00750, EKH84_09815.

Modules complete in this genome:
  Riboflavin biosynthesis, plants and bacteria, GTP => riboflavin/FMN/FAD (M00125)
  Adenine ribonucleotide biosynthesis, IMP => ADP,ATP (M00049)
  Pyrimidine ribonucleotide biosynthesis, UMP => UDP/UTP,CDP/CTP (M00052)
  C1-unit interconversion, prokaryotes (M00140)
  NAD biosynthesis, aspartate => quinolinate => NAD (M00115)
  Coenzyme A biosynthesis, pantothenate => CoA (M00120)
  Cobalamin biosynthesis, cobyrinate a,c-diamide => cobalamin (M00122)
  Pyridoxal phosphate biosynthesis, R5P + glyceraldehyde-3P + glutamine => pyridoxal-P (M00916)
